ATP biosynthesis in an organism or community that the file does not name
Subsystem of L_lactis_NZ9000 (DriesClose/Validation-PaRMMoSaHN), a genome-scale metabolic model of an organism or community that the file does not name. It holds 3 reactions and 17 genes.

reaction | equation | compartment | EC | gene rule | PMID
rxn00062_c0: ATP phosphohydrolase (protein-secreting) | H2O + ATP → Phosphate + H+ + ADP | cytosol | 7.1.2.2, 3.6.3.14 | (KDHFCO_10065 and KDHFCO_10075) or KDHFCO_01420 or KDHFCO_01425 or KDHFCO_01725 or KDHFCO_01730 or KDHFCO_06260 or KDHFCO_06265 or KDHFCO_06510 or KDHFCO_08035 or KDHFCO_08250 or KDHFCO_08415 or KDHFCO_09605 or KDHFCO_09810 or KDHFCO_09815 or KDHFCO_10050 or KDHFCO_10265 | -
rxn08173_c0: F(1)-ATPase | Phosphate [cytosol] + ADP [cytosol] + 4 H+ [extracellular space] → H2O [cytosol] + 3 H+ [cytosol] + ATP [cytosol] | several | 7.1.2.2, 3.6.3.14 | KDHFCO_10065 and KDHFCO_10075 | -
rxn13766_c0: ATP synthase (three protons for one ATP) | H2O [cytosol] + 2 H+ [cytosol] + ATP [cytosol] → Phosphate [cytosol] + ADP [cytosol] + 3 H+ [extracellular space] | several | 7.1.2.2, 3.6.3.14 | KDHFCO_10065 and KDHFCO_10075 | -

Genes: KDHFCO_10065, KDHFCO_10075, KDHFCO_01420, KDHFCO_01425, KDHFCO_01725, KDHFCO_01730, KDHFCO_06260, KDHFCO_06265, KDHFCO_06510, KDHFCO_08035, KDHFCO_08250, KDHFCO_08415, KDHFCO_09605, KDHFCO_09810, KDHFCO_09815, KDHFCO_10050, KDHFCO_10265